One subsystem of AGORA2 Cutibacterium acnes HL110PA4, a genome-scale metabolic model of Cutibacterium acnes HL110PA4, version 2.01: 5 reactions and 3 genes.

1. 2-Hydroxy-3-oxoadipate glyoxylate-lyase (carboxylating)
   2-Hydroxy-3-oxoadipate + CO2 <-> 2-Oxoglutarate + glyoxylate + H+  (cytosol)
   Genes: HMPREF9578_RS07165

2. Glyoxylate Oxidase
   glyoxylate + H2O + NAD+ -> 2 H+ + NADH + oxalate(2-)  (cytosol)
   Genes: WP_002514744.1

3. Ketohexokinase (D-Xylulose), EC 2.7.1.5
   ATP + D-xylulose -> ADP + H+ + D-Xylulose 1-phosphate  (cytosol)

4. D-Fructose 1-Phosphate D-Glyceraldehyde-3-Phosphate-Lyase, EC 4.1.2.19
   D-Xylulose 1-phosphate <-> Dihydroxyacetone phosphate + glycolaldehyde  (cytosol)

5. Phosphoglycolate Phosphatase, EC 3.1.3.18
   2-phosphonatoglycolate(3-) + H2O -> glycolate + phosphate  (cytosol)
   Genes: HMPREF9578_RS05870

Genes: HMPREF9578_RS07165, WP_002514744.1, HMPREF9578_RS05870

Subsystem: Glyoxylate and dicarboxylate metabolism